Phenylalanine metabolism in Lacticaseibacillus rhamnosus
Subsystem of Lactobacillus rhamnosus LOCK900 (Tjmoutinho/Lactobacillus), a genome-scale metabolic model of Lacticaseibacillus rhamnosus. It holds 3 reactions and 6 genes.
The model file names no subsystems; reactions are grouped by the subsystem or pathway that their identifiers have in BiGG, VMH, KEGG or MetaCyc, so a group may be only a fragment of its pathway.

reaction | equation | compartment | EC | gene rule | PMID
2-phenylacetamide amidohydrolase | H2O + H+ + 2-Phenylacetamide <-> NH3 + PACT | cytosol | 3.5.1.4 | 1316933_._3_._peg_._2838 | -
acetaldehyde:NAD+ oxidoreductase (CoA-acetylating) | NAD + CoA + Acetaldehyde <-> NADH + Acetyl-CoA + H+ | cytosol | 1.2.1.10 | 1316933_._3_._peg_._699 | -
L-Phenylalanine:2-oxoglutarate aminotransferase | 2-Oxoglutarate + L-Phenylalanine <-> L-Glutamate + Phenylpyruvate | cytosol | 2.6.1.1, 2.6.1.5, 2.6.1.57 | (1316933_._3_._peg_._2076 or 1316933_._3_._peg_._759) or (1316933_._3_._peg_._1374 or 1316933_._3_._peg_._1384) | -